Membrane Lipid Metabolism in Lascolabacillus massiliensis SIT8
Subsystem of EMBL GEMs Lascolabacillus massiliensis SIT8, a genome-scale metabolic model of Lascolabacillus massiliensis SIT8. It holds 28 reactions and 11 genes.
The model file names no subsystems; reactions are grouped by the subsystem or pathway that their identifiers have in BiGG, VMH, KEGG or MetaCyc, so a group may be only a fragment of its pathway.

- 2 Acetyl-CoA <=> Acetoacetyl-CoA + CoA in the cytosol. Acetyl-CoA C-acetyltransferase (EC 2.3.1.9), no gene assigned.
- Acetoacetyl-CoA + H+ + NADH <=> (S)-3-Hydroxybutanoyl-CoA + NAD+ in the cytosol. 3-hydroxyacyl-CoA dehydrogenase (acetoacetyl-CoA) (EC 1.1.1.35), encoded by WP_045088869.1.
- (S)-3-Hydroxybutanoyl-CoA <=> Crotonoyl-CoA + H2O in the cytosol. 3-hydroxyacyl-CoA dehydratase (3-hydroxybutanoyl-CoA) (EC 4.2.1.55), no gene assigned.
- Butanoyl-CoA + FAD <=> Crotonoyl-CoA + FADH2 in the cytosol. Acyl-CoA dehydrogenase (butanoyl-CoA) (EC 1.3.99.3), encoded by WP_045089680.1.
- Acetyl-CoA + ATP + Bicarbonate => ADP + H+ + Malonyl-CoA + Phosphate in the cytosol. Acetyl-CoA carboxylase (EC 6.4.1.2), encoded by WP_045090001.1 and WP_045090002.1.
- Acyl carrier protein + Malonyl-CoA <=> CoA + Malonyl-[acyl-carrier protein] in the cytosol. Malonyl-CoA-ACP transacylase (EC 2.3.1.86), encoded by WP_053826203.1.
- Acetyl-ACP + H+ + Malonyl-[acyl-carrier protein] => Acyl carrier protein + Acetoacetyl-ACP + CO2 in the cytosol. Beta-ketoacyl-ACP synthase (EC 2.3.1.86), encoded by WP_045090433.1 or WP_045090923.1 or (WP_045090433.1 and WP_053826223.1).
- Acyl carrier protein + Acetyl-CoA <=> Acetyl-ACP + CoA in the cytosol. Acetyl-CoA ACP transacylase (EC 2.3.1.86), encoded by WP_045090433.1 or WP_045090923.1 or WP_053826223.1 or (WP_045090432.1 and WP_053826223.1).
- Acetyl-CoA + H+ + Malonyl-[acyl-carrier protein] => Acetoacetyl-ACP + CO2 + CoA in the cytosol. Beta-ketoacyl-ACP synthase (2) (EC 2.3.1.180), encoded by WP_045090433.1 or WP_045090923.1 or WP_053826223.1 or (WP_045090433.1 and WP_053826223.1).
- Dodecanoyl-ACP (n-C12:0ACP) + 2 H+ + Malonyl-[acyl-carrier protein] + NADPH => (R)-3-Hydroxytetradecanoyl-[acyl-carrier protein] + Acyl carrier protein + CO2 + NADP+ in the cytosol. 3-hydroxy-myristoyl-ACP synthesis, encoded by (WP_045089636.1 and WP_045090433.1 and WP_053826223.1) or (WP_045090433.1 and WP_053826223.1 and WP_053826770.1).
- H+ + Malonyl-[acyl-carrier protein] => Acetyl-ACP + CO2 in the cytosol. Malonyl-ACP decarboxylase (EC 4.1.1.87), encoded by WP_045090433.1 or WP_045090923.1.
- FAD + Hexanoyl-CoA (n-C6:0CoA) <=> FADH2 + Trans-Hex-2-enoyl-CoA in the cytosol. Acyl-CoA dehydrogenase (hexanoyl-CoA) (EC 1.3.99.3), encoded by WP_045089680.1.
- FAD + Octanoyl-CoA (n-C8:0CoA) <=> FADH2 + Trans-Oct-2-enoyl-CoA in the cytosol. Acyl-CoA dehydrogenase (octanoyl-CoA) (EC 1.3.99.3), encoded by WP_045089680.1.
- (S)-3-Hydroxyoctanoyl-CoA <=> H2O + Trans-Oct-2-enoyl-CoA in the cytosol. 3-hydroxyacyl-CoA dehydratase (3-hydroxyoctanoyl-CoA) (EC 4.2.1.74), no gene assigned.
- Decanoyl-CoA (n-C10:0CoA) + FAD <=> Trans-Dec-2-enoyl-CoA + FADH2 in the cytosol. Acyl-CoA dehydrogenase (decanoyl-CoA) (EC 1.3.99.3), encoded by WP_045089680.1.
- Dodecanoyl-CoA (n-C12:0CoA) + FAD => Trans-Dodec-2-enoyl-CoA + FADH2 in the cytosol. Acyl-CoA dehydrogenase (dodecanoyl-CoA) (EC 1.3.99.3), encoded by WP_045089680.1.
- (S)-3-Hydroxydodecanoyl-CoA <=> Trans-Dodec-2-enoyl-CoA + H2O in the cytosol. 3-hydroxyacyl-CoA dehydratase (3-hydroxydodecanoyl-CoA) (EC 4.2.1.74), no gene assigned.
- FAD + Tetradecanoyl-CoA (n-C14:0CoA) <=> FADH2 + Trans-Tetradec-2-enoyl-CoA in the cytosol. Acyl-CoA dehydrogenase (tetradecanoyl-CoA) (EC 1.3.99.3), encoded by WP_045089680.1.
- FAD + Palmitoyl-CoA (n-C16:0CoA) <=> FADH2 + Trans-Hexadec-2-enoyl-CoA in the cytosol. Acyl-CoA dehydrogenase (hexadecanoyl-CoA) (EC 1.3.99.3), encoded by WP_045089680.1.
- FAD + Stearoyl-CoA (n-C18:0CoA) <=> FADH2 + Trans-Octadec-2-enoyl-CoA in the cytosol. Acyl-CoA dehydrogenase (octadecanoyl-CoA), encoded by WP_045089680.1.
- 3-Oxohexanoyl-CoA + H+ + NADH <=> (S)-3-Hydroxyhexanoyl-CoA + NAD+ in the cytosol. 3-hydroxyacyl-CoA dehydrogenase (3-oxohexanoyl-CoA) (EC 1.1.1.35), encoded by WP_045088869.1.
- 3-Oxooctanoyl-CoA + H+ + NADH <=> (S)-3-Hydroxyoctanoyl-CoA + NAD+ in the cytosol. 3-hydroxyacyl-CoA dehydrogenase (3-oxooctanoyl-CoA) (EC 1.1.1.35), encoded by WP_045088869.1.
- 3-Oxodecanoyl-CoA + H+ + NADH <=> (S)-3-Hydroxydecanoyl-CoA + NAD+ in the cytosol. 3-hydroxyacyl-CoA dehydrogenase (3-oxodecanoyl-CoA) (EC 1.1.1.35), encoded by WP_045088869.1.
- 3-Oxododecanoyl-CoA + H+ + NADH <=> (S)-3-Hydroxydodecanoyl-CoA + NAD+ in the cytosol. 3-hydroxyacyl-CoA dehydrogenase (3-oxododecanoyl-CoA) (EC 1.1.1.35), encoded by WP_045088869.1.
- 3-Oxohexadecanoyl-CoA + H+ + NADH <=> (S)-3-Hydroxyhexadecanoyl-CoA + NAD+ in the cytosol. 3-hydroxyacyl-CoA dehydrogenase (3-oxohexadecanoyl-CoA) (EC 1.1.1.35), encoded by WP_045088869.1.
- 3-Oxooctadecanoyl-CoA + H+ + NADH <=> (S)-3-Hydroxyoctadecanoyl-CoA + NAD+ in the cytosol. 3-hydroxyacyl-CoA dehydrogenase (3-oxooctadecanoyl-CoA), peroxisomal (EC 1.1.1.35), encoded by WP_045088869.1.
- 3-Oxotetradecanoyl-CoA + H+ + NADH <=> (S)-3-Hydroxytetradecanoyl-CoA + NAD+ in the cytosol. 3-hydroxyacyl-CoA dehydrogenase (3-oxotetradecanoyl-CoA) (EC 1.1.1.35), encoded by WP_045088869.1.
- (S)-3-Hydroxytetradecanoyl-CoA + NAD+ => 3-Oxotetradecanoyl-CoA + H+ + NADH in the cytosol. 3-hydroxyacyl-CoA dehydrogenase (3-oxotetradecanoyl-CoA) (EC 1.1.1.35), no gene assigned.

Genes: WP_045090001.1, WP_045090002.1, WP_045089680.1, WP_045090433.1, WP_045090923.1, WP_053826223.1, WP_045090432.1, WP_045088869.1, WP_045089636.1, WP_053826770.1, WP_053826203.1